# Ubiquinone and other terpenoid-quinone biosynthesis - Halomonas sp. BDJS001
KEGG pathway habd00130
Organism: Halomonas sp. BDJS001 (Prokaryotes > Bacteria > other Gammaproteobacteria > Halomonas)
The steps and any description are KEGG's general ones. This genome's genes are matched to them by orthology.
Class: Metabolism > Metabolism of cofactors and vitamins

Ubiquinone biosynthesis, O2-independent, prokaryotes, chorismate (+ polyprenyl-PP) => ubiquinol (module M00989, complete in this genome)
1. Chorismate <=> 4-Hydroxybenzoate. 4-Hydroxybenzoate + Pyruvate <=> Chorismate (R01302, EC 4.1.3.40). Catalysed by chorismate lyase: OM794_22715.
2. 4-Hydroxybenzoate + all-trans-Polyprenyl diphosphate => 4-Hydroxy-3-polyprenylbenzoate. all-trans-Polyprenyl diphosphate + 4-Hydroxybenzoate <=> 4-Hydroxy-3-polyprenylbenzoate + Diphosphate (R05000, EC 2.5.1.39). Catalysed by 4-hydroxybenzoate polyprenyltransferase: ubiA (OM794_22710).
3. 4-Hydroxy-3-polyprenylbenzoate => 2-Polyprenylphenol. 2-Polyprenylphenol + CO2 <=> 4-Hydroxy-3-polyprenylbenzoate (R04985, EC 4.1.1.98). Catalysed by 4-hydroxy-3-polyprenylbenzoate decarboxylase: ubiD (OM794_02780); flavin prenyltransferase: OM794_12560.
4. 2-Polyprenylphenol => 2-Polyprenyl-6-hydroxyphenol. 2-Polyprenylphenol + Prephenate + Acceptor <=> 2-Polyprenyl-6-hydroxyphenol + Phenylpyruvate + CO2 + Reduced acceptor (R13439, EC 1.97.1.15). Catalysed by 2-(all-trans-polyprenyl)phenol 6-hydroxylase (prephenate) UbiU: OM794_10515; 2-(all-trans-polyprenyl)phenol 6-hydroxylase (prephenate) UbiV: OM794_10510.
5. 2-Polyprenyl-6-hydroxyphenol => 2-Polyprenyl-6-methoxyphenol. 2-Polyprenyl-6-hydroxyphenol + S-Adenosyl-L-methionine <=> 2-Polyprenyl-6-methoxyphenol + S-Adenosyl-L-homocysteine (R08769, EC 2.1.1.222). Catalysed by 2-polyprenyl-6-hydroxyphenyl methylase / 3-demethylubiquinone-9 3-methyltransferase: ubiG (OM794_10880).
6. 2-Polyprenyl-6-methoxyphenol => 2-Methoxy-6-all-trans-polyprenyl-1,4-benzoquinol. 2-Polyprenyl-6-methoxyphenol + Prephenate + Acceptor <=> 2-Methoxy-6-all-trans-polyprenyl-1,4-benzoquinol + Phenylpyruvate + CO2 + Reduced acceptor (R13440, EC 1.97.1.15). Catalysed by 2-(all-trans-polyprenyl)phenol 6-hydroxylase (prephenate) UbiU: OM794_10515; 2-(all-trans-polyprenyl)phenol 6-hydroxylase (prephenate) UbiV: OM794_10510.
7. 2-Methoxy-6-all-trans-polyprenyl-1,4-benzoquinol => 5-Methoxy-2-methyl-3-(all-trans-polyprenyl)benzene-1,4-diol. S-Adenosyl-L-methionine + 2-Methoxy-6-all-trans-polyprenyl-1,4-benzoquinol <=> S-Adenosyl-L-homocysteine + 5-Methoxy-2-methyl-3-(all-trans-polyprenyl)benzene-1,4-diol (R09737, EC 2.1.1.201). Catalysed by demethylmenaquinone methyltransferase / 2-methoxy-6-polyprenyl-1,4-benzoquinol methylase: ubiE (OM794_17405).
8. 5-Methoxy-2-methyl-3-(all-trans-polyprenyl)benzene-1,4-diol => 3-Demethylubiquinol. 5-Methoxy-2-methyl-3-(all-trans-polyprenyl)benzene-1,4-diol + Prephenate + Acceptor <=> 3-Demethylubiquinol + Phenylpyruvate + CO2 + Reduced acceptor (R13441, EC 1.97.1.15). Catalysed by 2-(all-trans-polyprenyl)phenol 6-hydroxylase (prephenate) UbiU: OM794_10515; 2-(all-trans-polyprenyl)phenol 6-hydroxylase (prephenate) UbiV: OM794_10510.
9. 3-Demethylubiquinol => Ubiquinol. S-Adenosyl-L-methionine + 3-Demethylubiquinol <=> S-Adenosyl-L-homocysteine + Ubiquinol (R12657, EC 2.1.1.64). Catalysed by 2-polyprenyl-6-hydroxyphenyl methylase / 3-demethylubiquinone-9 3-methyltransferase: ubiG.

Menaquinone biosynthesis, chorismate (+ polyprenyl-PP) => menaquinol (module M00116, partly present)
1. Chorismate <=> Isochorismate (R01717, EC 5.4.4.2). Catalysed by menaquinone-specific isochorismate synthase: OM794_19415.
2. Isochorismate => 2-Succinyl-5-enolpyruvyl-6-hydroxy-3-cyclohexene-1-carboxylate. Isochorismate + 2-Oxoglutarate <=> 2-Succinyl-5-enolpyruvyl-6-hydroxy-3-cyclohexene-1-carboxylate + CO2 (R08165, EC 2.2.1.9). Catalysed by 2-succinyl-5-enolpyruvyl-6-hydroxy-3-cyclohexene-1-carboxylate synthase: menD (OM794_19410).
3. 2-Succinyl-5-enolpyruvyl-6-hydroxy-3-cyclohexene-1-carboxylate => (1R,6R)-6-Hydroxy-2-succinylcyclohexa-2,4-diene-1-carboxylate. 2-Succinyl-5-enolpyruvyl-6-hydroxy-3-cyclohexene-1-carboxylate <=> (1R,6R)-6-Hydroxy-2-succinylcyclohexa-2,4-diene-1-carboxylate + Pyruvate (R08166, EC 4.2.99.20). Catalysed by 2-succinyl-6-hydroxy-2,4-cyclohexadiene-1-carboxylate synthase: menH (OM794_19405).
4. (1R,6R)-6-Hydroxy-2-succinylcyclohexa-2,4-diene-1-carboxylate => 2-Succinylbenzoate. 2-Succinylbenzoate + H2O <=> (1R,6R)-6-Hydroxy-2-succinylcyclohexa-2,4-diene-1-carboxylate (R04031, EC 4.2.1.113). Catalysed by o-succinylbenzoate synthase: menC (OM794_19370).
5. 2-Succinylbenzoate => 2-Succinylbenzoyl-CoA. ATP + 2-Succinylbenzoate + CoA <=> AMP + Diphosphate + 2-Succinylbenzoyl-CoA (R04030, EC 6.2.1.26). Catalysed by o-succinylbenzoate---CoA ligase: OM794_19365.
6. 2-Succinylbenzoyl-CoA <=> 1,4-Dihydroxy-2-naphthoyl-CoA. 2-Succinylbenzoyl-CoA <=> 1,4-Dihydroxy-2-naphthoyl-CoA + H2O (R07263, EC 4.1.3.36). Catalysed by naphthoate synthase: menB (OM794_19375).
7. 1,4-Dihydroxy-2-naphthoyl-CoA => 1,4-Dihydroxy-2-naphthoate. Reaction R07262. No gene is listed for this step.
8. 1,4-Dihydroxy-2-naphthoate + all-trans-Polyprenyl diphosphate => Demethylmenaquinol. all-trans-Polyprenyl diphosphate + 1,4-Dihydroxy-2-naphthoate <=> Demethylmenaquinol + Diphosphate + CO2 (R10757, EC 2.5.1.74). Catalysed by 1,4-dihydroxy-2-naphthoate polyprenyltransferase: OM794_19425.
9. Demethylmenaquinol => Menaquinol. Demethylmenaquinol + S-Adenosyl-L-methionine <=> Menaquinol + S-Adenosyl-L-homocysteine (R09736, EC 2.1.1.163). Catalysed by demethylmenaquinone methyltransferase / 2-methoxy-6-polyprenyl-1,4-benzoquinol methylase: ubiE.

Ubiquinone biosynthesis, prokaryotes, chorismate (+ polyprenyl-PP) => ubiquinol (module M00117, partly present)
1. Chorismate <=> 4-Hydroxybenzoate. Reaction R01302 (OM794_22715), as in step 1 of module M00989.
2. 4-Hydroxybenzoate + all-trans-Polyprenyl diphosphate => 4-Hydroxy-3-polyprenylbenzoate. Reaction R05000 (ubiA), as in step 2 of module M00989.
3. 4-Hydroxy-3-polyprenylbenzoate => 2-Polyprenylphenol. Reaction R04985 (ubiD, OM794_12560), as in step 3 of module M00989.
4. 2-Polyprenylphenol => 2-Polyprenyl-6-hydroxyphenol. Reaction R08768. No gene is listed for this step.
5. 2-Polyprenyl-6-hydroxyphenol => 2-Polyprenyl-6-methoxyphenol. Reaction R08769 (ubiG), as in step 5 of module M00989.
6. 2-Polyprenyl-6-methoxyphenol => 2-Methoxy-6-all-trans-polyprenyl-1,4-benzoquinol. 2-Polyprenyl-6-methoxyphenol + Oxygen <=> 2-Methoxy-6-all-trans-polyprenyl-1,4-benzoquinol + H2O (R12658, EC 1.14.13.-). Catalysed by 2-octaprenyl-6-methoxyphenol hydroxylase: ubiH (OM794_00140).
7. 2-Methoxy-6-all-trans-polyprenyl-1,4-benzoquinol => 5-Methoxy-2-methyl-3-(all-trans-polyprenyl)benzene-1,4-diol. Reaction R09737 (ubiE), as in step 7 of module M00989.
8. 5-Methoxy-2-methyl-3-(all-trans-polyprenyl)benzene-1,4-diol => 3-Demethylubiquinol. 5-Methoxy-2-methyl-3-(all-trans-polyprenyl)benzene-1,4-diol + Reduced acceptor + Oxygen <=> 3-Demethylubiquinol + Acceptor + H2O (R12067, EC 1.14.99.60). Catalysed by 3-demethoxyubiquinol 3-hydroxylase: coq7 (OM794_14300).
9. 3-Demethylubiquinol => Ubiquinol. Reaction R12657 (ubiG), as in step 9 of module M00989.

Further reactions
* Phylloquinone => Phylloquinol. Phylloquinone + NADH + H+ <=> Phylloquinol + NAD+ (R03816, EC 1.6.5.2). Catalysed by NAD(P)H dehydrogenase (quinone): OM794_14955, OM794_15425; NAD(P)H dehydrogenase (quinone): wrbA (OM794_10270), wrbA (OM794_11030), wrbA (OM794_14595).
* Links 2-Polyprenyl-3-methyl-6-methoxy-1,4-benzoquinone and 2-Polyprenyl-3-methyl-5-hydroxy-6-methoxy-1,4-benzoquinone. 2-Polyprenyl-3-methyl-6-methoxy-1,4-benzoquinone + Reduced acceptor + Oxygen <=> 2-Polyprenyl-3-methyl-5-hydroxy-6-methoxy-1,4-benzoquinone + Acceptor + H2O (R08775, EC 1.14.13.-). Catalysed by 3-demethoxyubiquinol 3-hydroxylase: coq7.
* Menaquinone => Menaquinol. Menaquinone + H+ + NADH <=> Menaquinol + NAD+ (R02964, EC 1.6.5.2). Catalysed by NAD(P)H dehydrogenase (quinone): OM794_14955, OM794_15425; NAD(P)H dehydrogenase (quinone): wrbA.
* 3-(4-Hydroxyphenyl)pyruvate => Homogentisate. 3-(4-Hydroxyphenyl)pyruvate + Oxygen <=> Homogentisate + CO2 (R02521, EC 1.13.11.27). Catalysed by 4-hydroxyphenylpyruvate dioxygenase: hppD (OM794_20735).
* 4-Hydroxybenzoyl-CoA => 4-Hydroxybenzoate. 4-Hydroxybenzoyl-CoA + H2O <=> 4-Hydroxybenzoate + CoA (R01301, EC 3.1.2.23). Catalysed by 4-hydroxybenzoyl-CoA thioesterase: OM794_06975.
* 2-Polyprenyl-6-methoxyphenol + Oxygen <=> 2-Polyprenyl-6-methoxy-1,4-benzoquinone + H2O (R08773, EC 1.14.13.-). Catalysed by 2-octaprenyl-6-methoxyphenol hydroxylase: ubiH.
* 2-Polyprenyl-6-methoxy-1,4-benzoquinone + S-Adenosyl-L-methionine <=> 2-Polyprenyl-3-methyl-6-methoxy-1,4-benzoquinone + S-Adenosyl-L-homocysteine (R08774). Catalysed by demethylmenaquinone methyltransferase / 2-methoxy-6-polyprenyl-1,4-benzoquinol methylase: ubiE.

Other genes on the map
* OM794_10470: SCP2 sterol-binding domain-containing protein [K24843]

Modules complete in this genome
* Ubiquinone biosynthesis, O2-independent, prokaryotes, chorismate (+ polyprenyl-PP) => ubiquinol (M00989)
